Nucleotides in an organism or community that the file does not name
Subsystem of SRR9220387.asm1 (Gibbons-Lab/2021_microbiome_course_data), a genome-scale metabolic model of an organism or community that the file does not name. It holds 7 reactions and 7 genes.
The model file names no subsystems; reactions are grouped by the subsystem or pathway that their identifiers have in BiGG, VMH, KEGG or MetaCyc, so a group may be only a fragment of its pathway.

reaction | equation | compartment | EC | gene rule | PMID
Adenylate kinase (d form) | DAMP + DATP ⇌ 2 DADP | cytosol | - | k141_97_85 | -
3'-Phospho-5'-adenylyl sulfate 3'-phosphohydrolase | H2O + 3'-Phosphoadenylyl sulfate → Adenosine 5'-phosphosulfate + Phosphate | cytosol | 3.1.3.7 | k141_2_170 | -
Adenylate kinase | CMP + CTP ⇌ 2 CDP | cytosol | - | k141_97_85 | -
Adenylate kinase | CTP + DCMP ⇌ CDP + DCDP | cytosol | - | k141_97_85 | -
Nucleoside-diphosphatase (dUDP) | DUDP + H2O → DUMP + H+ + Phosphate | cytosol | 3.6.1.23 | k141_65_44 | -
Nucleoside-diphosphate kinase (ATP dIDP) | ATP + DIDP; 2'-deoxyinosine-5'-diphosphate(3-) ⇌ ADP + DITP(4-) | cytosol | 2.7.4.6 | k141_89_241 | -
Sulfate adenylyltransferase | ATP + H+ + Sulfate → Adenosine 5'-phosphosulfate + Diphosphate | cytosol | 2.7.7.4 | k141_37_93 or (k141_37_94 and k141_37_95) | -